One subsystem of AGORA2 Escherichia coli O55 H7 str USDA 5905, a genome-scale metabolic model of Escherichia coli O55 H7 str USDA 5905, version 2.01: 4 reactions and 4 genes.

1. Adenine Phosphoribosyltransferase, EC 2.4.2.7, 2.4.2.8
   Adenine + 5-Phospho-alpha-D-ribose 1-diphosphate => AMP + Diphosphate  (cytosol)
   Genes: L241_RS23925

2. Guanine Phosphoribosyltransferase, EC 2.4.2.22, 2.4.2.7, 2.4.2.8
   Guanine + 5-Phospho-alpha-D-ribose 1-diphosphate => GMP + Diphosphate  (cytosol)
   Genes: L241_RS00135 or L241_RS14710

3. Hypoxanthine Phosphoribosyltransferase (Hypoxanthine), EC 2.4.2.8
   Hypoxanthine + 5-Phospho-alpha-D-ribose 1-diphosphate => IMP + Diphosphate  (cytosol)
   Genes: L241_RS00135

4. uracil phosphoribosyltransferase, EC 2.4.2.9
   5-Phospho-alpha-D-ribose 1-diphosphate + uracil => Diphosphate + UMP  (cytosol)
   Genes: unknown gene and L241_RS12240

Subsystem: Nucleotide salvage pathway